Organism: Homo sapiens
Category: Metabolite Pathway / Metabolic

Description:
A triglyceride (TG, triacylglycerol, TAG, or triacylglyceride) is an ester derived from glycerol and three fatty acids. Triglycerides are the main constituents of body fat in humans and other animals, as well as vegetable fat. They are also present in the blood to enable the bidirectional transference of adipose fat and blood glucose from the liver, and are a major component of human skin oils. (Wikipedia) De novo biosynthesis of triglycerides is also known as the phosphatidic acid pathway, and it is mainly associated with the liver and adipose tissue. All membrane-localized enzymes are coloured dark green in the image. First, dihydroxyacetone phosphate (or glycerone phosphate) from glycolysis is used by the cytosolic enzyme glycerol-3-phosphate dehydrogenase [NAD(+)] to synthesize sn-glycerol 3-phosphate. Second, the mitochondrial outer membrane enzyme glycerol-3-phosphate acyltransferase esterifies an acyl-group to the sn-1 position of sn-glycerol 3-phosphate to form 1-acyl-sn-glycerol 3-phosphate (lysophosphatidic acid or LPA). The next three steps are localized to the endoplasmic reticulum membrane. The enzyme 1-acyl-sn-glycerol-3-phosphate acyltransferase converts LPA into phosphatidic acid (1,2-diacyl-sn-glycerol 3-phosphate) by esterifying an acyl-group to the sn-2 position of the glycerol backbone. Next, magnesium-dependent phosphatidate phosphatase catalyzes the conversion of phosphatidic acid into diacylglycerol. Last, the enzyme diacylglycerol O-acyltransferase synthesizes triacylglycerol from diacylglycerol and a fatty acyl-CoA.

Proteins:
Glycerol-3-phosphate acyltransferase 1, mitochondrial (GPAM, Q9HCL2); Glycerol-3-phosphate dehydrogenase [NAD(+)], cytoplasmic (GPD1, P21695); 1-acyl-sn-glycerol-3-phosphate acyltransferase alpha (AGPAT1, Q99943); Diacylglycerol O-acyltransferase 1 (DGAT1, O75907); Phosphatidate phosphatase LPIN1 (LPIN1, Q14693)

Metabolites:
Coenzyme A; DG(14:1(9Z)/22:1(13Z)/0:0); Dihydroxyacetone phosphate; Erucoyl-CoA; Glycerol 3-phosphate; Hydrogen Ion; LPA(14:1(9Z)/0:0); Myristoleoyl-CoA; NAD; NADH; PA(14:1(9Z)/22:1(13Z)); Phosphate; Stearidonoyl-CoA; TG(14:1(9Z)/22:1(13Z)/18:4(6Z,9Z,12Z,15Z)); Water

Reactions and transport:
1. NADH + Dihydroxyacetone phosphate + Hydrogen Ion => NAD + Glycerol 3-phosphate; catalysed by Glycerol-3-phosphate dehydrogenase [NAD(+)], cytoplasmic (GPD1)
2. Myristoleoyl-CoA + Glycerol 3-phosphate => Coenzyme A + LPA(14:1(9Z)/0:0); catalysed by Glycerol-3-phosphate acyltransferase 1, mitochondrial (GPAM)
3. LPA(14:1(9Z)/0:0) + Erucoyl-CoA => Coenzyme A + PA(14:1(9Z)/22:1(13Z)); catalysed by 1-acyl-sn-glycerol-3-phosphate acyltransferase alpha (AGPAT1)
4. Water + PA(14:1(9Z)/22:1(13Z)) => DG(14:1(9Z)/22:1(13Z)/0:0) + Phosphate; catalysed by Phosphatidate phosphatase LPIN1 (LPIN1)
5. DG(14:1(9Z)/22:1(13Z)/0:0) + Stearidonoyl-CoA => TG(14:1(9Z)/22:1(13Z)/18:4(6Z,9Z,12Z,15Z)) + Coenzyme A; catalysed by Diacylglycerol O-acyltransferase 1 (DGAT1)

Linked pathways:
Glycolysis via Dihydroxyacetone phosphate

References:
PMID 18238778, PMID 21873652, PMID 16214399, PMID 8944226, PMID 24549054, PMID 7772607, PMID 14702039, PMID 17974005

Pathway: De Novo Triacylglycerol Biosynthesis TG(14:1(9Z)/22:1(13Z)/18:4(6Z,9Z,12Z,15Z)) (SMP0020914, PW021789)